One subsystem of Path2Models BMID000000142803, a genome-scale metabolic model of Candidatus Kinetoplastibacterium desouzaii TCC079E: 1 reaction and 1 gene.
The model assigns no subsystems; reactions are grouped by the KEGG pathway of their KEGG reaction, so a group may be only a fragment of its pathway. Arrows are two-way because the pipeline did not curate directions.

1. 5,10-Methylenetetrahydrofolate:glycine hydroxymethyltransferase, EC 2.1.2.1
   (6R)-5,10-methylenetetrahydrofolate + H2O + glycine ⇌ L-serine + (6S)-5,6,7,8-tetrahydrofolate  (intracellular)
   Genes: CDSE_0028

Subsystem: Cyanoamino acid metabolism